Metabolite Repair in Achromobacter xylosoxidans
Subsystem of Achromobacter xylosoxidans GCA_001457475.1 (cristalzucsd/Achromobacter_xylosoxidans), a genome-scale metabolic model of Achromobacter xylosoxidans. It holds 8 reactions and 2 genes.
The model file names no subsystems; reactions are grouped by the subsystem or pathway that their identifiers have in BiGG, VMH, KEGG or MetaCyc, so a group may be only a fragment of its pathway.

1. NADH hydratase (NADHHR)
   H2O + NADH => (R)-NADHX  (cytoplasm)
   Genes: G_CKI06706__46__1

2. NADHX epimerase (NADHXE)
   Adenosine 5'-(3-{5-[(2S)-5-carbamoyl-2-hydroxy-3,4-dihydropyridin-1-yl]-5-deoxy-?-D-ribofuranosyl} dihydrogen diphosphate) <=> (R)-NADHX  (cytoplasm)
   Genes: G_CKG77171__46__1

3. NADPH hydratase (NADPHHR)
   H2O + NADPH => (R)-NADPHX  (cytoplasm)
   Genes: G_CKI06706__46__1

4. NADPHX epimerase (NADPHXE)
   (R)-NADPHX <=> (S)-NADPHX  (cytoplasm)
   Genes: G_CKG77171__46__1

5. NADPHX dehydratase (NADPHXD)
   ADP + (S)-NADPHX => H+ + Phosphate + NADPH + AMP  (cytoplasm)
   Genes: G_CKG77171__46__1

6. NADPH hydratase (NADPHHS)
   H2O + NADPH => (S)-NADPHX  (cytoplasm)
   Genes: G_CKI06706__46__1

7. NADH hydratase (NADHHS)
   H2O + NADH => Adenosine 5'-(3-{5-[(2S)-5-carbamoyl-2-hydroxy-3,4-dihydropyridin-1-yl]-5-deoxy-?-D-ribofuranosyl} dihydrogen diphosphate)  (cytoplasm)
   Genes: G_CKI06706__46__1

8. NADHX dehydratase (NADHXD)
   ADP + Adenosine 5'-(3-{5-[(2S)-5-carbamoyl-2-hydroxy-3,4-dihydropyridin-1-yl]-5-deoxy-?-D-ribofuranosyl} dihydrogen diphosphate) => H+ + Phosphate + NADH + AMP  (cytoplasm)
   Genes: G_CKG77171__46__1

Genes: G_CKG77171__46__1, G_CKI06706__46__1